One subsystem of iPiccel954 (pnnl/p_celeri_GEM), a genome-scale metabolic model of an organism or community that the file does not name: 138 reactions and 21 genes.

reaction | equation | compartment | EC | gene rule | PMID
nucleobase transport, fluorouracil (extracellular) | 5-Fluorouracil [extracellular space] <-> 5-Fluorouracil [cytosol] | several | - | GENE4068573 or GENE4068573 or GENE4068573 or GENE4068573 or NF or NF or NF | -
5-Formyltetrahydrofolate uptake carrier, plasma membrane | 5-Formyltetrahydrofolate [extracellular space] + H+ [extracellular space] <-> 5-Formyltetrahydrofolate [cytosol] + H+ [cytosol] | several | - | GENE4066728 | -
nucleobase transport, 6-mercaptopurine (extracellular) | 6-Mercaptopurine [extracellular space] <-> 6-Mercaptopurine [cytosol] | several | - | GENE4068573 or GENE4068573 or GENE4068573 or GENE4068573 or NF or NF or NF | -
acetate transport in via proton symport | Acetate [extracellular space] <-> Acetate [cytosol] | several | - | - | -
adenine transport via diffusion | Adenine [extracellular space] <-> Adenine [cytosol] | several | - | - | -
acetamide transport, extracellular | acetamide [extracellular space] <-> acetamide [cytosol] | several | - | - | -
allantoin transport via diffusion | Allantoin [extracellular space] <-> Allantoin [cytosol] | several | - | - | -
allantoate transport via diffusion | Allantoate [extracellular space] <-> Allantoate [cytosol] | several | - | - | -
arginine transport, extracellular | L-Arginine [extracellular space] <-> L-Arginine [cytosol] | several | - | - | -
citalopram transport (extracellular) | Citalopram [extracellular space] <-> Citalopram [cytosol] | several | - | - | -
CO2 transport, extracellular | CO2 [extracellular space] <-> CO2 [cytosol] | several | - | - | -
D-lactate transport out via proton symport | H+ [cytosol] + D-Lactate [cytosol] -> H+ [extracellular space] + D-Lactate [extracellular space] | several | - | - | -
ethanol transport output via diffusion | Ethanol [cytosol] -> Ethanol [extracellular space] | several | - | - | -
ferrous iron uptake (GTP-dependent), plasma membrane | Fe2+ [extracellular space] + GTP [cytosol] + H2O [cytosol] -> Fe2+ [cytosol] + GDP [cytosol] + Phosphate [cytosol] | several | - | GENE4066063 or GENE4063467 or GENE4063675 or GENE4063754 or GENE4066310 | -
ferric iron uptake, plasma membrane | Fe3+ [extracellular space] -> Fe3+ [cytosol] | several | - | GENE4066216 or GENE4063773 | -
ferric iron updtake (oxidizing), plasma membrane | 4 Fe2+ [extracellular space] + 4 H+ [extracellular space] + O2 [extracellular space] -> 4 Fe3+ [cytosol] + 2 H2O [extracellular space] | several | 1.16.3.1 | GENE4063773 | -
L-glutamine transport via diffusion | L-Glutamine [extracellular space] <-> L-Glutamine [cytosol] | several | - | - | -
glycolate transport via diffusion | Glycolate [extracellular space] <-> Glycolate [cytosol] | several | - | - | -
guanine transport via diffusion | Guanine [extracellular space] <-> Guanine [cytosol] | several | - | - | -
H2O transport, extracellular | H2O [extracellular space] <-> H2O [cytosol] | several | - | - | -
hydrogen_transport | H2 [cytosol] -> H2 [extracellular space] | several | - | - | -
hco3_transport | H+ [extracellular space] + Bicarbonate [extracellular space] -> H+ [cytosol] + Bicarbonate [cytosol] | several | - | - | -
Amino acid transporter (his-L), extracellular | H+ [extracellular space] + L-Histidine [extracellular space] <-> H+ [cytosol] + L-Histidine [cytosol] | several | - | GENE4067293 or GENE4067440 or GENE4067293 or GENE4067440 or GENE4067293 or GENE4067440 | -
hypoxanthine transport via diffusion | Hypoxanthine [extracellular space] <-> Hypoxanthine [cytosol] | several | - | - | -
L-leucine transport via diffusion | L-Leucine [extracellular space] <-> L-Leucine [cytosol] | several | - | - | -
lidocaine transport (extracellular) | Lidocaine [extracellular space] <-> Lidocaine [cytosol] | several | - | - | -
monoethylglycinexylidide transport (extracellular) | Monoethylglycinexylidide [extracellular space] <-> Monoethylglycinexylidide [cytosol] | several | - | - | -
Divalent cation (Mg2+) transport system, extracellular | Magnesium [extracellular space] <-> Magnesium [cytosol] | several | - | - | -
ammonia transport, extracellular | H+ [extracellular space] + Ammonium [extracellular space] <-> H+ [cytosol] + Ammonium [cytosol] | several | - | GENE4067436 or GENE4067436 or GENE4067436 or GENE4067436 or GENE4067436 or GENE4067436 or GENE4067436 or GENE4067436 or GENE4068985 or GENE4067436 or GENE4067436 | -
nitrite transport, extracellular | Nitrite [extracellular space] <-> Nitrite [cytosol] | several | - | GENE4064419 or GENE4064419 or GENE4064419 | -
nitrate transport, extracellular | Nitrate [extracellular space] <-> Nitrate [cytosol] | several | - | GENE4064419 or GENE4064419 or GENE4064419 | -
O2 transport in via diffusion | O2 [extracellular space] <-> O2 [cytosol] | several | - | - | -
ornithine transport via diffusion | L-Ornithine [extracellular space] <-> L-Ornithine [cytosol] | several | - | - | -
Aminophospholipid translocase (pail18111Z160), extracellular | ATP [cytosol] + H2O [cytosol] + 1-Phosphatidyl-D-myo-inositol (1-(11Z)-octadecenoyl,2-hexadecanoyl, 18:1(11Z)/16:0) [cytosol] -> ADP [cytosol] + 1-Phosphatidyl-D-myo-inositol (1-(11Z)-octadecenoyl,2-hexadecanoyl, 18:1(11Z)/16:0) [extracellular space] + Phosphate [cytosol] | several | - | GENE4068259 or GENE4068259 or GENE4068259 or GENE4068259 | -
Aminophospholipid translocase (pail1819Z160), extracellular | ATP [cytosol] + H2O [cytosol] + 1-Phosphatidyl-D-myo-inositol (1-(9Z)-octadecenoyl,2-hexadecanoyl, 18:1(9Z)/16:0) [cytosol] -> ADP [cytosol] + 1-Phosphatidyl-D-myo-inositol (1-(9Z)-octadecenoyl,2-hexadecanoyl, 18:1(9Z)/16:0) [extracellular space] + Phosphate [cytosol] | several | - | GENE4068259 or GENE4068259 or GENE4068259 or GENE4068259 | -
Aminophospholipid translocase (pe1801819Z), extracellular | ATP [cytosol] + H2O [cytosol] + phosphatidylethanolamine (18:0/18:1(9Z)) [cytosol] -> ADP [cytosol] + phosphatidylethanolamine (18:0/18:1(9Z)) [extracellular space] + Phosphate [cytosol] | several | - | GENE4068259 or GENE4068259 or GENE4068259 or GENE4068259 | -
Aminophospholipid translocase (pe1801829Z12Z), extracellular | ATP [cytosol] + H2O [cytosol] + phosphatidylethanolamine (18:0/18:2(9Z,12Z)) [cytosol] -> ADP [cytosol] + phosphatidylethanolamine (18:0/18:2(9Z,12Z)) [extracellular space] + Phosphate [cytosol] | several | - | GENE4068259 or GENE4068259 or GENE4068259 or GENE4068259 | -
Aminophospholipid translocase (pe1801835Z9Z12Z), extracellular | ATP [cytosol] + H2O [cytosol] + phosphatidylethanolamine (18:0/18:3(5Z,9Z,12Z)) [cytosol] -> ADP [cytosol] + phosphatidylethanolamine (18:0/18:3(5Z,9Z,12Z)) [extracellular space] + Phosphate [cytosol] | several | - | GENE4068259 or GENE4068259 or GENE4068259 or GENE4068259 | -
Aminophospholipid translocase (pe1801845Z9Z12Z15Z), extracellular | ATP [cytosol] + H2O [cytosol] + phosphatidylethanolamine (18:0/18:4(5Z,9Z,12Z,15Z)) [cytosol] -> ADP [cytosol] + phosphatidylethanolamine (18:0/18:4(5Z,9Z,12Z,15Z)) [extracellular space] + Phosphate [cytosol] | several | - | GENE4068259 or GENE4068259 or GENE4068259 or GENE4068259 | -
Aminophospholipid translocase (pe18111Z1819Z), extracellular | ATP [cytosol] + H2O [cytosol] + phosphatidylethanolamine (18:1(11Z)/18:1(9Z)) [cytosol] -> ADP [cytosol] + phosphatidylethanolamine (18:1(11Z)/18:1(9Z)) [extracellular space] + Phosphate [cytosol] | several | - | GENE4068259 or GENE4068259 or GENE4068259 or GENE4068259 | -
Aminophospholipid translocase (pe18111Z1829Z12Z), extracellular | ATP [cytosol] + H2O [cytosol] + phosphatidylethanolamine (18:1(11Z)/18:2(9Z,12Z)) [cytosol] -> ADP [cytosol] + phosphatidylethanolamine (18:1(11Z)/18:2(9Z,12Z)) [extracellular space] + Phosphate [cytosol] | several | - | GENE4068259 or GENE4068259 or GENE4068259 or GENE4068259 | -
Aminophospholipid translocase (pe18111Z1835Z9Z12Z), extracellular | ATP [cytosol] + H2O [cytosol] + phosphatidylethanolamine (18:1(11Z)/18:3(5Z,9Z,12Z)) [cytosol] -> ADP [cytosol] + phosphatidylethanolamine (18:1(11Z)/18:3(5Z,9Z,12Z)) [extracellular space] + Phosphate [cytosol] | several | - | GENE4068259 or GENE4068259 or GENE4068259 or GENE4068259 | -
Aminophospholipid translocase (pe18111Z1845Z9Z12Z15Z), extracellular | ATP [cytosol] + H2O [cytosol] + phosphatidylethanolamine (18:1(11Z)/18:4(5Z,9Z,12Z,15Z)) [cytosol] -> ADP [cytosol] + phosphatidylethanolamine (18:1(11Z)/18:4(5Z,9Z,12Z,15Z)) [extracellular space] + Phosphate [cytosol] | several | - | GENE4068259 or GENE4068259 or GENE4068259 or GENE4068259 | -
Aminophospholipid translocase (pe1819Z1819Z), extracellular | ATP [cytosol] + H2O [cytosol] + phosphatidylethanolamine (18:1(9Z)/18:1(9Z)) [cytosol] -> ADP [cytosol] + phosphatidylethanolamine (18:1(9Z)/18:1(9Z)) [extracellular space] + Phosphate [cytosol] | several | - | GENE4068259 or GENE4068259 or GENE4068259 or GENE4068259 | -
Aminophospholipid translocase (pe1819Z1829Z12Z), extracellular | ATP [cytosol] + H2O [cytosol] + phosphatidylethanolamine (18:1(9Z)/18:2(9Z,12Z)) [cytosol] -> ADP [cytosol] + phosphatidylethanolamine (18:1(9Z)/18:2(9Z,12Z)) [extracellular space] + Phosphate [cytosol] | several | - | GENE4068259 or GENE4068259 or GENE4068259 or GENE4068259 | -
Aminophospholipid translocase (pe1819Z1835Z9Z12Z), extracellular | ATP [cytosol] + H2O [cytosol] + phosphatidylethanolamine (18:1(9Z)/18:3(5Z,9Z,12Z)) [cytosol] -> ADP [cytosol] + phosphatidylethanolamine (18:1(9Z)/18:3(5Z,9Z,12Z)) [extracellular space] + Phosphate [cytosol] | several | - | GENE4068259 or GENE4068259 or GENE4068259 or GENE4068259 | -
Aminophospholipid translocase (pe1819Z1845Z9Z12Z15Z), extracellular | ATP [cytosol] + H2O [cytosol] + phosphatidylethanolamine (18:1(9Z)/18:4(5Z,9Z,12Z,15Z)) [cytosol] -> ADP [cytosol] + phosphatidylethanolamine (18:1(9Z)/18:4(5Z,9Z,12Z,15Z)) [extracellular space] + Phosphate [cytosol] | several | - | GENE4068259 or GENE4068259 or GENE4068259 or GENE4068259 | -
Aminophospholipid translocase (pe1829Z12Z1835Z9Z12Z), extracellular | ATP [cytosol] + H2O [cytosol] + phosphatidylethanolamine (18:2(9Z,12Z)/18:3(5Z,9Z,12Z)) [cytosol] -> ADP [cytosol] + phosphatidylethanolamine (18:2(9Z,12Z)/18:3(5Z,9Z,12Z)) [extracellular space] + Phosphate [cytosol] | several | - | GENE4068259 or GENE4068259 or GENE4068259 or GENE4068259 | -
Aminophospholipid translocase (pg18111Z160), extracellular | ATP [cytosol] + H2O [cytosol] + Phosphatidylglycerol (1-(11Z)-octadecenoyl,2-hexadecanoyl, 18:1(11Z)/16:0) [cytosol] -> ADP [cytosol] + Phosphatidylglycerol (1-(11Z)-octadecenoyl,2-hexadecanoyl, 18:1(11Z)/16:0) [extracellular space] + Phosphate [cytosol] | several | - | GENE4068259 or GENE4068259 or GENE4068259 or GENE4068259 | -
Aminophospholipid translocase (pg1819Z160), extracellular | ATP [cytosol] + H2O [cytosol] + Phosphatidylglycerol (1-(9Z)-octadecenoyl,2-hexadecanoyl, 18:1(9Z)/16:0) [cytosol] -> ADP [cytosol] + Phosphatidylglycerol (1-(9Z)-octadecenoyl,2-hexadecanoyl, 18:1(9Z)/16:0) [extracellular space] + Phosphate [cytosol] | several | - | GENE4068259 or GENE4068259 or GENE4068259 or GENE4068259 | -
Aminophospholipid translocase (pgp18111Z160), extracellular | ATP [cytosol] + H2O [cytosol] + Phosphatidylglycerophosphate (1-(11Z)-octadecenoyl,2-hexadecanoyl, 18:1(11Z)/16:0) [cytosol] -> ADP [cytosol] + Phosphatidylglycerophosphate (1-(11Z)-octadecenoyl,2-hexadecanoyl, 18:1(11Z)/16:0) [extracellular space] + Phosphate [cytosol] | several | - | GENE4068259 or GENE4068259 or GENE4068259 or GENE4068259 | -
Aminophospholipid translocase (pgp1819Z160), extracellular | ATP [cytosol] + H2O [cytosol] + Phosphatidylglycerophosphate (1-(9Z)-octadecenoyl,2-hexadecanoyl, 18:1(9Z)/16:0) [cytosol] -> ADP [cytosol] + Phosphatidylglycerophosphate (1-(9Z)-octadecenoyl,2-hexadecanoyl, 18:1(9Z)/16:0) [extracellular space] + Phosphate [cytosol] | several | - | GENE4068259 or GENE4068259 or GENE4068259 or GENE4068259 | -
phosphate transport, extracellular | H+ [extracellular space] + Phosphate [extracellular space] <-> H+ [cytosol] + Phosphate [cytosol] | several | - | GENE4063842 or GENE4063842 or GENE4063842 or GENE4063842 | -
D-ribose transport via diffusion | D-Ribose [extracellular space] <-> D-Ribose [cytosol] | several | - | - | -
Selenite transport via diffusion, cytosol | Selenite [extracellular space] <-> Selenite [cytosol] | several | - | - | -
Sulfate:Na+ symporter, extracellular | Sodium [extracellular space] + Sulfate [extracellular space] <-> Sodium [cytosol] + Sulfate [cytosol] | several | - | GENE4064959 and (GENE4064959 or GENE4064959 or GENE4064959) | -
sulfate transport, extracellular | H+ [extracellular space] + Sulfate [extracellular space] -> H+ [cytosol] + Sulfate [cytosol] | several | - | GENE4066916 | -
nucleobase transport, tegafur (extracellular) | Tegafur [extracellular space] <-> Tegafur [cytosol] | several | - | GENE4068573 or GENE4068573 or GENE4068573 or GENE4068573 or NF or NF or NF | -
nucleobase transport, thioguanine (extracellular) | Thioguanine [extracellular space] <-> Thioguanine [cytosol] | several | - | GENE4068573 or GENE4068573 or GENE4068573 or GENE4068573 or NF or NF or NF | -
Thiosulfate transport, extracellular | Thiosulfate [extracellular space] <-> Thiosulfate [cytosol] | several | - | - | -
Urate_permease | H+ [extracellular space] + Urate [extracellular space] <-> H+ [cytosol] + Urate [cytosol] | several | - | GENE4068573 or GENE4068573 or GENE4068573 or GENE4068573 or GENE4068573 | -
Urea active transporter, extracellular | Sodium [extracellular space] + Urea [extracellular space] <-> Sodium [cytosol] + Urea [cytosol] | several | - | GENE4066868 or GENE4066868 or GENE4066868 | -
Thiamine_transport | thm [extracellular space] <-> Thiamin [chloroplast] | several | - | - | -
Nicotinamide_transport | Nicotinamide [extracellular space] <-> Nicotinamide [cytosol] | several | - | - | -
L-methionine transport via diffusion | L-Methionine [extracellular space] <-> L-Methionine [cytosol] | several | - | - | -
L-tryptophan transport via diffusion | trp-L [extracellular space] <-> L-Tryptophan [cytosol] | several | - | - | -
glycine transport via diffusion | gly [extracellular space] <-> Glycine [cytosol] | several | - | - | -
uacgam transport via diffusion | UDP-N-acetyl-D-glucosamine [extracellular space] <-> UDP-N-acetyl-D-glucosamine [cytosol] | several | - | - | -
sacchar transport via diffusion | sacchar [extracellular space] <-> sacchar [cytosol] | several | - | - | -
asp-L transport via diffusion | L-Aspartate [extracellular space] <-> L-Aspartate [cytosol] | several | - | - | -
pro-L transport via diffusion | L-Proline [extracellular space] <-> L-Proline [cytosol] | several | - | - | -
tre transport via diffusion | Trehalose [extracellular space] <-> Trehalose [cytosol] | several | - | - | -
man transport via diffusion | D-Mannose [extracellular space] <-> D-Mannose [cytosol] | several | - | - | -
ser-D transport via diffusion | ser-D [extracellular space] <-> ser-D [cytosol] | several | - | - | -
glyc3p transport via diffusion | Glycerol 3-phosphate [extracellular space] <-> Glycerol 3-phosphate [cytosol] | several | - | - | -
glu-L transport via diffusion | L-Glutamate [extracellular space] <-> L-Glutamate [cytosol] | several | - | - | -
g6p-A transport via diffusion | alpha-D-glucose 6 phosphate [extracellular space] <-> alpha-D-glucose 6 phosphate [cytosol] | several | - | - | -
mal-L transport via diffusion | L-Malate [extracellular space] <-> L-Malate [cytosol] | several | - | - | -
fru-B transport via diffusion | beta-D-fructose [extracellular space] <-> beta-D-fructose [cytosol] | several | - | - | -
melib transport via diffusion | melib [extracellular space] <-> melib [cytosol] | several | - | - | -
thymd transport via diffusion | Thymidine [extracellular space] <-> Thymidine [cytosol] | several | - | - | -
asn-L transport via diffusion | L-Asparagine [extracellular space] <-> L-Asparagine [cytosol] | several | - | - | -
sucr transport via diffusion | Sucrose [extracellular space] <-> Sucrose [cytosol] | several | - | - | -
uri transport via diffusion | Uridine [extracellular space] <-> Uridine [cytosol] | several | - | - | -
g1p transport via diffusion | D-Glucose 1-phosphate [extracellular space] <-> D-Glucose 1-phosphate [cytosol] | several | - | - | -
f6p-B transport via diffusion | beta-D-Fructose 6-phosphate [extracellular space] <-> beta-D-Fructose 6-phosphate [cytosol] | several | - | - | -
but transport via diffusion | Butyrate (n-C4:0) [extracellular space] <-> Butyrate (n-C4:0) [cytosol] | several | - | - | -
dad-2 transport via diffusion | Deoxyadenosine [extracellular space] <-> Deoxyadenosine [cytosol] | several | - | - | -
adn transport via diffusion | Adenosine [extracellular space] <-> Adenosine [cytosol] | several | - | - | -
cit transport via diffusion | Citrate [extracellular space] -> Citrate [cytosol] | several | - | - | -
inost transport via diffusion | myo-Inositol [extracellular space] <-> myo-Inositol [cytosol] | several | - | - | -
ppa transport via diffusion | Propionate (n-C3:0) [extracellular space] <-> Propionate (n-C3:0) [cytosol] | several | - | - | -
glx transport via diffusion | Glyoxylate [extracellular space] <-> Glyoxylate [cytosol] | several | - | - | -
ins transport via diffusion | Inosine [extracellular space] <-> Inosine [cytosol] | several | - | - | -
ser-L transport via diffusion | L-Serine [extracellular space] <-> L-Serine [cytosol] | several | - | - | -
thr-L transport via diffusion | L-Threonine [extracellular space] <-> L-Threonine [cytosol] | several | - | - | -
ala-L transport via diffusion | L-Alanine [extracellular space] <-> L-Alanine [cytosol] | several | - | - | -
acac transport via diffusion | Acetoacetate [extracellular space] <-> Acetoacetate [cytosol] | several | - | - | -
pyr transport via diffusion | Pyruvate [extracellular space] <-> Pyruvate [cytosol] | several | - | - | -
etha transport via diffusion | Ethanolamine [extracellular space] <-> Ethanolamine [cytosol] | several | - | - | -
raffin transport via diffusion | Raffinose [extracellular space] <-> Raffinose [cytosol] | several | - | - | -
dca transport via diffusion | Decanoate (n-C10:0) [extracellular space] <-> Decanoate (n-C10:0) [cytosol] | several | - | - | -
mm transport via diffusion | Methylmalonate [extracellular space] <-> Methylmalonate [cytosol] | several | - | - | -
4hbz transport via diffusion | 4-Hydroxybenzoate [extracellular space] <-> 4-Hydroxybenzoate [cytosol] | several | - | - | -
hpyr transport via diffusion | Hydroxypyruvate [extracellular space] <-> Hydroxypyruvate [cytosol] | several | - | - | -
acglu transport via diffusion | N-Acetyl-L-glutamate [extracellular space] <-> N-Acetyl-L-glutamate [cytosol] | several | - | - | -
hom-L transport via diffusion | L-Homoserine [extracellular space] <-> L-Homoserine [cytosol] | several | - | - | -
4hpro-LT transport via diffusion | trans-4-Hydroxy-L-proline (protein-linked) [extracellular space] <-> trans-4-Hydroxy-L-proline (protein-linked) [cytosol] | several | - | - | -
ile-L transport via diffusion | L-Isoleucine [extracellular space] <-> L-Isoleucine [cytosol] | several | - | - | -
phe-L transport via diffusion | L-Phenylalanine [extracellular space] <-> L-Phenylalanine [cytosol] | several | - | - | -
val-L transport via diffusion | L-Valine [extracellular space] <-> L-Valine [cytosol] | several | - | - | -
ptrc transport via diffusion | Putrescine [extracellular space] <-> Putrescine [cytosol] | several | - | - | -
dhap transport via diffusion | Dihydroxyacetone phosphate [extracellular space] <-> Dihydroxyacetone phosphate [cytosol] | several | - | - | -
cys-L transport via diffusion | L-Cysteine [extracellular space] <-> L-Cysteine [cytosol] | several | - | - | -
tyr-L transport via diffusion | L-Tyrosine [extracellular space] <-> L-Tyrosine [cytosol] | several | - | - | -
citr-L transport via diffusion | L-Citrulline [extracellular space] <-> L-Citrulline [cytosol] | several | - | - | -
mma transport via diffusion | Methylamine [extracellular space] <-> Methylamine [cytosol] | several | - | - | -
agm transport via diffusion | Agmatine [extracellular space] <-> Agmatine [cytosol] | several | - | - | -
hista transport via diffusion | Histamine [extracellular space] <-> Histamine [cytosol] | several | - | - | -
gam6p transport via diffusion | D-Glucosamine 6-phosphate [extracellular space] <-> D-Glucosamine 6-phosphate [cytosol] | several | - | - | -
cytd transport via diffusion | Cytidine [extracellular space] <-> Cytidine [cytosol] | several | - | - | -
csn transport via diffusion | Cytosine [extracellular space] <-> Cytosine [cytosol] | several | - | - | -
gsn transport via diffusion | Guanosine [extracellular space] <-> Guanosine [cytosol] | several | - | - | -
ura transport via diffusion | Uracil [extracellular space] -> Uracil [cytosol] | several | - | - | -
xan transport via diffusion | Xanthine [extracellular space] <-> Xanthine [cytosol] | several | - | - | -
xtsn transport via diffusion | Xanthosine [extracellular space] <-> Xanthosine [cytosol] | several | - | - | -
4abut transport via diffusion | 4-Aminobutanoate [extracellular space] <-> 4-Aminobutanoate [cytosol] | several | - | - | -
H2s transport (diffusion) | Hydrogen sulfide [cytosol] -> Hydrogen sulfide [extracellular space] | several | - | - | -
Citrate transport via sodium symport | Citrate [extracellular space] + Sodium [extracellular space] -> Citrate [cytosol] + Sodium [cytosol] | several | - | - | -
Citrate transport via sodium symport | Citrate [extracellular space] + 4 Sodium [extracellular space] -> Citrate [cytosol] + 4 Sodium [cytosol] | several | - | - | -
Citrate transport via sodium symport (1:3) | Citrate [extracellular space] + 3 Sodium [extracellular space] -> Citrate [cytosol] + 3 Sodium [cytosol] | several | - | - | -
Citrate transport via sodium symport | Citrate [extracellular space] + 2 Sodium [extracellular space] -> Citrate [cytosol] + 2 Sodium [cytosol] | several | - | - | -
formate transport out via proton symport | Formate [cytosol] + H+ [cytosol] -> Formate [extracellular space] + H+ [extracellular space] | several | - | GENE4068061 or GENE4068061 or GENE4068061 | -
The glucose/fructose:H+ symporter, STP13 | glc-A [extracellular space] + H+ [extracellular space] <-> alpha-D-glucose [cytosol] + H+ [cytosol] | several | - | - | -
gal transport via diffusion | D-Galactose [extracellular space] <-> D-Galactose [cytosol] | several | - | - | -
glyc transport via diffusion | Glycerol [extracellular space] <-> Glycerol [cytosol] | several | - | - | -
lys-L transport via diffusion | L-Lysine [extracellular space] <-> L-Lysine [cytosol] | several | - | - | -
Lysine/Cadaverine antiporter (periplasm) | 1,5-Diaminopentane [cytosol] + H+ [cytosol] + L-Lysine [cytosol] -> 1,5-Diaminopentane [extracellular space] + H+ [extracellular space] + L-Lysine [extracellular space] | several | - | - | -

Subsystem: Transport, extracellular